glucosinolate biosynthesis from tyrosine in an organism or community that the file does not name
Subsystem of R_gnavus (DriesClose/Validation-PaRMMoSaHN), a genome-scale metabolic model of an organism or community that the file does not name. It holds 7 reactions and 2 genes.

- H2O + L-Cysteine => H+ + Pyruvate + NH3 + H2S in the cytosol. L-Cysteine hydrogen-sulfide-lyase (deaminating; pyruvate-forming) (EC 4.4.1.1, 4.2.1.15), encoded by BPNJPA_09045 or BPNJPA_14750. KEGG R00782; MetaNetX MNXR96994.
- H2O + L-Cystine <=> Pyruvate + NH3 + Thiocysteine in the cytosol. L-Cystine L-Cysteine-lyase (deaminating) (EC 4.4.1.1, 4.2.1.15), encoded by BPNJPA_09045 or BPNJPA_14750. KEGG R02408; MetaNetX MNXR96943.
- H2O + Cystathionine => Pyruvate + NH3 + Homocysteine in the cytosol. Cystathionine L-homocysteine-lyase (deaminating) (EC 4.4.1.13, 4.4.1.6, 4.4.1.8), encoded by BPNJPA_09045.
- H2O + Selenocystathionine => Pyruvate + NH3 + Selenohomocysteine in the cytosol. Selenocystathionine L-homocysteine-lyase (deaminating) (EC 4.4.1.13, 4.4.1.6, 4.4.1.8), encoded by BPNJPA_09045. KEGG R04941; MetaNetX MNXR104316.
- H2O + H+ + S-Alkyl-L-cysteine => Pyruvate + NH3 + Alkyl thiol in the cytosol. S-Alkyl-L-cysteine alkylthiol-lyase (deaminating) (EC 4.4.1.13, 4.4.1.6, 4.4.1.8), encoded by BPNJPA_09045. KEGG R02953; MetaNetX MNXR107849.
- H2O + H+ + S-Aryl-L-cysteine => Pyruvate + NH3 + RSH in the cytosol. RS-CH2-CH(NH3+)COO- thiol-lyase (deaminating) (EC 4.4.1.13, 4.4.1.6, 4.4.1.8), encoded by BPNJPA_09045. KEGG R03528; MetaNetX MNXR108231.
- H2O + (2R)-2-azaniumyl-4-{[(2R)-2-azaniumyl-2-carboxylatoethyl]sulfanyl}butanoate => Pyruvate + NH3 + Homocysteine in the cytosol. L-cystathionine L-homocysteine-lyase (deaminating; pyruvate-forming) (EC 4.4.1.13, 4.4.1.6, 4.4.1.8), encoded by BPNJPA_09045.